Lipopolysaccharide biosynthesis in Acidaminococcus massiliensis (metagenomic species pangenome msp_0488)
Subsystem of Gut microbiome atlas model msp_0488, a genome-scale metabolic model of Acidaminococcus massiliensis (metagenomic species pangenome msp_0488). It holds 16 reactions.
The model file names no subsystems; reactions are grouped by the subsystem or pathway that their identifiers have in BiGG, VMH, KEGG or MetaCyc, so a group may be only a fragment of its pathway.

1. 2-Dehydro-3-deoxy-D-octonate-8-phosphate (rxn02331), EC 2.5.1.55, 4.1.2.16
   H2O + Phosphoenolpyruvate + D-Arabinose5-phosphate => Phosphate + H+ + 3-Deoxy-D-manno-octulosonate8-phosphate  (cytosol)

2. 3-Deoxy-D-manno-octulosonate-8-phosphate 8-phosphohydrolase (rxn02404), EC 3.1.3.45
   H2O + 3-Deoxy-D-manno-octulosonate8-phosphate => Phosphate + H+ + KDO  (cytosol)

3. CTP:3-deoxy-D-manno-octulosonate cytidylyltransferase (rxn02405), EC 2.7.7.38
   CTP + KDO => PPi + CMP-KDO  (cytosol)

4. 3-deoxy-D-manno-octulosonic acid transferase (rxn03182), EC 2.-.-.-
   CMP-KDO + Lipid IV(A) <=> CMP + KDO-lipid IV(A)  (cytosol)

5. 3-deoxy-D-manno-octulosonic acid transferase (rxn03439), EC 2.-.-.-
   CMP-KDO + KDO-lipid IV(A) <=> CMP + kdo2-lipid iva  (cytosol)

6. Endotoxin Synthesis (lauroyl transferase) (rxn06865), EC 2.3.1.-
   kdo2-lipid iva + Dodecanoyl-ACP => Lauroyl-KDO2-lipid IV(A) + ACP  (cytosol)

7. sedoheptulose 7-phosphate isomerase (rxn03917), EC 5.-.-.-
   Sedoheptulose7-phosphate <=> D-Glycero-D-manno-heptose7-phosphate  (cytosol)

8. D-glycero-D-manno-heptose 7-phosphate kinase (rxn03918), EC 2.7.-.-, 2.7.1.-
   ATP + D-Glycero-D-manno-heptose7-phosphate => ADP + D-Glycero-D-manno-heptose1-7-bisphosphate  (cytosol)

9. D-glycero-D-manno-heptose 1,7-bisphosphate phosphatase (rxn03919), EC 3.1.-.-
   H2O + D-Glycero-D-manno-heptose1-7-bisphosphate => Phosphate + H+ + D-Glycero-D-manno-heptose1-phosphate  (cytosol)

10. D-glycero-D-manno-hepose 1-phosphate adenyltransferase (rxn03916), EC 2.7.-.-, 2.7.7.-
   ATP + D-Glycero-D-manno-heptose1-phosphate <=> PPi + ADP-D-glycero-D-manno-heptose  (cytosol)

11. ADP-D-glycero-D-manno-heptose 6-epimerase (rxn03511), EC 5.1.3.20
   ADP-D-glycero-D-manno-heptose <=> ADP-L-glycero-D-manno-heptose  (cytosol)

12. (R)-3-Hydroxytetradecanoly-[acyl-carrier-protein]:UDP-N-acetyl- (rxn06729), EC 2.3.1.129
   UDP-N-acetylglucosamine + HMA => UDP-3-O-(beta-hydroxymyristoyl)-N-acetylglucosamine + ACP  (cytosol)

13. UDP-3-O-acetylglucosamine deacetylase (rxn03146), EC 3.5.1.-
   H2O + UDP-3-O-(beta-hydroxymyristoyl)-N-acetylglucosamine => Acetate + UDP-3-O-(beta-hydroxymyristoyl)-D-glucosamine  (cytosol)

14. UDP-3-O-(3-hydroxymyristoyl)glucosamine acyltransferase (rxn06723), EC 2.3.1.-
   UDP-3-O-(beta-hydroxymyristoyl)-D-glucosamine + HMA => H+ + UDP-2,3-bis(3-hydroxytetradecanoyl)glucosamine + ACP  (cytosol)

15. UDP-2,3-bis(3-hydroxytetradecanoyl)-beta-D-glucosamine:2,3-bis-(3- (rxn03159), EC 2.4.1.182
   UDP-2,3-bis(3-hydroxytetradecanoyl)glucosamine + Lipid X <=> UDP + Lipid A disaccharide  (cytosol)

16. ATP:2,3,2',3'-tetrakis(3-hydroxytetradecanoyl)-D-glucosaminyl-beta- (rxn03181), EC 2.7.1.130
   ATP + Lipid A disaccharide => ADP + Lipid IV(A)  (cytosol)